Path2Models BMID000000140430: alpha-Linolenic acid metabolism
Organism: Methylomicrobium alcaliphilum (strain DSM 19304 / NCIMB 14124 / VKM B-2133 / 20Z)
7 reactions and 4 genes.
The model assigns no subsystems; reactions are grouped by the KEGG pathway of their KEGG reaction, so a group may be only a fragment of its pathway. Arrows are two-way because the pipeline did not curate directions.

1. R07899, EC 2.3.1.16
   CoA + OPC4-3-ketoacyl-CoA <=> acetyl-CoA(4-) + jasmonoyl-CoA  (intracellular)
   Genes: MEALZ_0454 or MetaCyc_GJFB_457_MONOMER

2. R07902, EC 3.1.2.20, 3.2.1.-
   H2O + jasmonoyl-CoA <=> H(+) + CoA + (+)-7-iso-jasmonate  (intracellular)
   Genes: MetaCyc_GJFB_3753_MONOMER

3. R07895, EC 2.3.1.16
   CoA + OPC6-3-ketoacyl-CoA <=> acetyl-CoA(4-) + OPC4-CoA  (intracellular)
   Genes: MEALZ_0454 or MetaCyc_GJFB_457_MONOMER

4. R07891, EC 2.3.1.16
   CoA + OPC8-3-ketoacyl-CoA <=> acetyl-CoA(4-) + OPC6-CoA  (intracellular)
   Genes: MEALZ_0454 or MetaCyc_GJFB_457_MONOMER

5. R07890, EC 1.1.1.211, 1.1.1.35
   H(+) + NADH(2-) + OPC8-3-ketoacyl-CoA <=> OPC8-3-hydroxyacyl-CoA + NAD(+)  (intracellular)
   Genes: MetaCyc_GJFB_456_MONOMER

6. R07894, EC 1.1.1.211, 1.1.1.35
   H(+) + NADH(2-) + OPC6-3-ketoacyl-CoA <=> OPC6-3-hydroxyacyl-CoA + NAD(+)  (intracellular)
   Genes: MetaCyc_GJFB_456_MONOMER

7. R07898, EC 1.1.1.211, 1.1.1.35
   H(+) + NADH(2-) + OPC4-3-ketoacyl-CoA <=> OPC4-3-hydroxyacyl-CoA + NAD(+)  (intracellular)
   Genes: MetaCyc_GJFB_456_MONOMER

Genes: MEALZ_0454, MetaCyc_GJFB_457_MONOMER, MetaCyc_GJFB_3753_MONOMER, MetaCyc_GJFB_456_MONOMER